Base excision repair - Corynebacterium glutamicum AR1
KEGG pathway cgq03410
Organism: Corynebacterium glutamicum AR1 (Prokaryotes > Bacteria > Actinomycetota > Corynebacterium)
Derived from the reference map by orthology, which does not show that the pathway is active here.
Only part of this genome's gene assignments is listed here.
Class: Genetic Information Processing > Replication and repair

[Genes]
* CGLAR1_03805: exodeoxyribonuclease III [K01142; EC 3.1.11.2]
* CGLAR1_13170: exodeoxyribonuclease III [K01142; EC 3.1.11.2]
* CGLAR1_01020: 3-methyladenine DNA glycosylase [K01246; EC 3.2.2.20]
* CGLAR1_13640: 3-methyladenine DNA glycosylase [K01246; EC 3.2.2.20]
* CGLAR1_06585: DNA ligase [K01972; EC 6.5.1.2]
* CGLAR1_07150: DNA polymerase I [K02335; EC 2.7.7.7]
* CGLAR1_12820: adenine glycosylase [K03575; EC 3.2.2.31]
* CGLAR1_06995: uracil-DNA glycosylase [K03648; EC 3.2.2.27]
* CGLAR1_00885: 3-methyladenine DNA glycosylase [K03652; EC 3.2.2.21]
* CGLAR1_04655: endonuclease [K05522; EC 3.2.2.-, 4.2.99.18]
* CGLAR1_09630: formamidopyrimidine-DNA glycosylase [K10563; EC 3.2.2.23, 4.2.99.18]
* CGLAR1_14390: DNA glycosylase [K10563; EC 3.2.2.23, 4.2.99.18]
* CGLAR1_01770: endonuclease III [K10773; EC 3.2.2.-, 4.2.99.18]
